One subsystem of 585528.11 (emmamglass/bacterialvaginosis_interactions), a genome-scale metabolic model of Gardnerella vaginalis ATCC 14018 = JCM 11026: 15 reactions and 12 genes.
The model file names no subsystems; reactions are grouped by the subsystem or pathway that their identifiers have in BiGG, VMH, KEGG or MetaCyc, so a group may be only a fragment of its pathway.
Identifiers like vei:Veis_0353 are KEGG genes, often of other species, which seem to stand in for this genome's matching genes.

- 4-Guanidinobutanamide + H2O => 4-Guanidinobutanoate + NH3 in the cytosol. 4-Guanidinobutanamide amidohydrolase (EC 3.5.1.4), encoded by vei:Veis_0353 or lagg:B0E33_10030.
- 2-Oxoglutarate + (2S,4R)-2-amino-4-hydroxypentanedioate <=> (2R)-2-hydroxy-4-oxopentanedioate + L-Glutamate in the cytosol. L-erythro-4-Hydroxyglutamate:2-oxoglutarate aminotransferase (EC 2.6.1.1, 2.6.1.23), encoded by gvg:HMPREF0421_20325.
- ATP + L-Glutamate <=> ADP + L-Glutamyl 5-phosphate in the cytosol. ATP-L-glutamate 5-phosphotransferase (EC 2.7.2.11), encoded by gvg:HMPREF0421_20324.
- L-Glutamyl 5-phosphate + NADPH + H+ => L-Glutamate5-semialdehyde + NADP + Phosphate in the cytosol. Glutamate-5-Semialdehyde Dehydrogenase, Glyoxysome (EC 1.2.1.41), encoded by gvg:HMPREF0421_20864.
- 2-Oxoglutarate + Ornithine <=> L-Glutamate + L-Glutamate5-semialdehyde in the cytosol. L-Ornithine:2-oxo-acid aminotransferase (EC 2.6.1.13), no gene assigned.
- Acetyl-CoA + L-Glutamate => N-Acetyl-L-glutamate + CoA + H+ in the cytosol. Amino-Acid N-Acetyltransferase (EC 2.3.1.1), encoded by cig:E7741_00380.
- Ornithine + H+ => Putrescine + CO2 in the cytosol. Ornithine Decarboxylase (EC 4.1.1.17), encoded by nsh:GXM_10276.
- Acetyl-CoA + Putrescine => N-Acetylputrescine + CoA + H+ in the cytosol. Acetyl-Coa:Putrescine N-Acetyltransferase (EC 2.3.1.57), encoded by frf:LO80_03075.
- Ornithine => L-Proline + NH3 in the cytosol. L-Ornithine Ammonia-Lyase (Cyclizing; L-Proline-Forming) (EC 4.3.1.12), encoded by car:cauri_1343.
- L-Proline => D-Proline in the cytosol. Proline Racemase (EC 5.1.1.4), encoded by hdi:HDIA_0807.
- NADP + L-Proline <=> 1-Pyrroline-5-carboxylate + NADPH + 2 H+ in the cytosol. 1-pyrroline-5-carboxylate reductase (EC 1.5.1.2), encoded by gvg:HMPREF0421_20704.
- NAD + L-Proline <=> NADH + 2 H+ + 1-Pyrroline-5-carboxylate in the cytosol. 1-pyrroline-5-carboxylate reductase (EC 1.5.1.2), encoded by gvg:HMPREF0421_20704.
- gamma-L-Glutamylputrescine + H2O + O2 => gamma-glutamyl-gamma-butyraldehyde + H2O2 + NH3 in the cytosol. rxn05124 (EC 1.4.3.-, 1.4.3.M3), encoded by bac:BamMC406_5161.
- trans-4-Hydroxy-L-proline + NAD <=> 3-Hydroxy-L-1-pyrroline-5-carboxylate + NADH + 2 H+ in the cytosol. HPROa (EC 1.5.1.2), encoded by gvg:HMPREF0421_20704.
- NADP + trans-4-Hydroxy-L-proline <=> NADPH + 2 H+ + 3-Hydroxy-L-1-pyrroline-5-carboxylate in the cytosol. L-hydroxyproline dehydrogenase (NADP) (EC 1.5.1.2), encoded by gvg:HMPREF0421_20704.

Genes: hdi:HDIA_0807, vei:Veis_0353, lagg:B0E33_10030, gvg:HMPREF0421_20864, gvg:HMPREF0421_20325, nsh:GXM_10276, frf:LO80_03075, gvg:HMPREF0421_20324, car:cauri_1343, bac:BamMC406_5161, cig:E7741_00380, gvg:HMPREF0421_20704

Subsystem: Arginine and proline metabolism